Oxaloacetate transporter in Arabidopsis thaliana
Subsystem of manualGapfilling (sysbiolux/ISB705MetabolicNetworkModeling), a genome-scale metabolic model of Arabidopsis thaliana. It holds 3 reactions.

reaction | equation | compartment | EC | gene rule | PMID
TCP12 | Oxaloacetate_p [unknownCompartment6] ⇌ Oxaloacetate_c [unknownCompartment3] | several | - | - | -
TCM7 | Oxaloacetate_c [unknownCompartment3] ⇌ Oxaloacetate_m [unknownCompartment5] | several | - | - | -
TCX17 | Oxaloacetate_x [unknownCompartment8] ⇌ Oxaloacetate_c [unknownCompartment3] | several | - | - | -